# Purine metabolism - Listeria monocytogenes Lm60 (serotype 1/2a)
KEGG pathway lmom00230
Organism: Listeria monocytogenes Lm60 (serotype 1/2a) (Prokaryotes > Bacteria > Bacilli > Listeria)
Genes are placed on KEGG's reference pathway by orthology. The organism may not use every step.
Class: Metabolism > Nucleotide metabolism

## De novo purine biosynthesis, PRPP + glutamine => IMP (module M00048, complete in this genome)
1) 5-Phospho-alpha-D-ribose 1-diphosphate + L-Glutamine => 5-Phosphoribosylamine. 5-Phosphoribosylamine + Diphosphate + L-Glutamate <=> L-Glutamine + 5-Phospho-alpha-D-ribose 1-diphosphate + H2O (R01072, EC 2.4.2.14). Catalysed by amidophosphoribosyltransferase: IJ09_01015.
2) 5-Phosphoribosylamine => 5'-Phosphoribosylglycinamide. ATP + 5-Phosphoribosylamine + Glycine <=> ADP + Orthophosphate + 5'-Phosphoribosylglycinamide (R04144, EC 6.3.4.13). Catalysed by phosphoribosylamine---glycine ligase: IJ09_01035.
3) 5'-Phosphoribosylglycinamide => 5'-Phosphoribosyl-N-formylglycinamide. 10-Formyltetrahydrofolate + 5'-Phosphoribosylglycinamide <=> Tetrahydrofolate + 5'-Phosphoribosyl-N-formylglycinamide (R04325, EC 2.1.2.2). Catalysed by phosphoribosylglycinamide formyltransferase 1: IJ09_01025.
4) 5'-Phosphoribosyl-N-formylglycinamide => 2-(Formamido)-N1-(5'-phosphoribosyl)acetamidine. ATP + 5'-Phosphoribosyl-N-formylglycinamide + L-Glutamine + H2O <=> ADP + Orthophosphate + 2-(Formamido)-N1-(5'-phosphoribosyl)acetamidine + L-Glutamate (R04463, EC 6.3.5.3). Catalysed by phosphoribosylformylglycinamidine synthase subunit PurS: IJ09_01000; phosphoribosylformylglycinamidine synthase subunit PurQ / glutaminase: IJ09_01005; phosphoribosylformylglycinamidine synthase subunit PurL: IJ09_01010.
5) 2-(Formamido)-N1-(5'-phosphoribosyl)acetamidine => Aminoimidazole ribotide. ATP + 2-(Formamido)-N1-(5'-phosphoribosyl)acetamidine <=> ADP + Orthophosphate + Aminoimidazole ribotide (R04208, EC 6.3.3.1). Catalysed by phosphoribosylformylglycinamidine cyclo-ligase: IJ09_01020.
6) Aminoimidazole ribotide => 5-Carboxyamino-1-(5-phospho-D-ribosyl)imidazole. ATP + Aminoimidazole ribotide + HCO3- <=> ADP + Orthophosphate + 5-Carboxyamino-1-(5-phospho-D-ribosyl)imidazole (R07404, EC 6.3.4.18). Catalysed by 5-(carboxyamino)imidazole ribonucleotide synthase: IJ09_00985.
7) 5-Carboxyamino-1-(5-phospho-D-ribosyl)imidazole <=> 1-(5-Phospho-D-ribosyl)-5-amino-4-imidazolecarboxylate (R07405, EC 5.4.99.18). Catalysed by 5-(carboxyamino)imidazole ribonucleotide mutase: IJ09_00980.
8) 1-(5-Phospho-D-ribosyl)-5-amino-4-imidazolecarboxylate <=> 1-(5'-Phosphoribosyl)-5-amino-4-(N-succinocarboxamide)-imidazole. ATP + 1-(5-Phospho-D-ribosyl)-5-amino-4-imidazolecarboxylate + L-Aspartate <=> ADP + Orthophosphate + 1-(5'-Phosphoribosyl)-5-amino-4-(N-succinocarboxamide)-imidazole (R04591, EC 6.3.2.6). Catalysed by phosphoribosylaminoimidazole-succinocarboxamide synthase: IJ09_00995.
9) 1-(5'-Phosphoribosyl)-5-amino-4-(N-succinocarboxamide)-imidazole <=> 1-(5'-Phosphoribosyl)-5-amino-4-imidazolecarboxamide. 1-(5'-Phosphoribosyl)-5-amino-4-(N-succinocarboxamide)-imidazole <=> Fumarate + 1-(5'-Phosphoribosyl)-5-amino-4-imidazolecarboxamide (R04559, EC 4.3.2.2). Catalysed by adenylosuccinate lyase: IJ09_00990.
10) 1-(5'-Phosphoribosyl)-5-amino-4-imidazolecarboxamide => 1-(5'-Phosphoribosyl)-5-formamido-4-imidazolecarboxamide. 10-Formyltetrahydrofolate + 1-(5'-Phosphoribosyl)-5-amino-4-imidazolecarboxamide <=> Tetrahydrofolate + 1-(5'-Phosphoribosyl)-5-formamido-4-imidazolecarboxamide (R04560, EC 2.1.2.3). Catalysed by phosphoribosylaminoimidazolecarboxamide formyltransferase / IMP cyclohydrolase: purH (IJ09_01030).
11) 1-(5'-Phosphoribosyl)-5-formamido-4-imidazolecarboxamide <=> IMP. IMP + H2O <=> 1-(5'-Phosphoribosyl)-5-formamido-4-imidazolecarboxamide (R01127, EC 3.5.4.10). Catalysed by phosphoribosylaminoimidazolecarboxamide formyltransferase / IMP cyclohydrolase: purH.

## Guanine ribonucleotide biosynthesis, IMP => GDP,GTP (module M00050, complete in this genome)
1) IMP => Xanthosine 5'-phosphate. IMP + NAD+ + H2O <=> Xanthosine 5'-phosphate + NADH + H+ (R01130, EC 1.1.1.205). Catalysed by IMP dehydrogenase: IJ09_09705, IJ09_10915.
2) Xanthosine 5'-phosphate => GMP. ATP + Xanthosine 5'-phosphate + Ammonia <=> AMP + Diphosphate + GMP (R01230, EC 6.3.5.2). Catalysed by GMP synthase (glutamine-hydrolysing): IJ09_04805. Alternatively: ATP + Xanthosine 5'-phosphate + L-Glutamine + H2O <=> AMP + Diphosphate + GMP + L-Glutamate (R01231, EC 6.3.5.2). Catalysed by GMP synthase (glutamine-hydrolysing): IJ09_04805.
3) GMP <=> GDP. ATP + GMP <=> ADP + GDP (R00332, EC 2.7.4.8). Catalysed by guanylate kinase: IJ09_00695.
4) GDP <=> GTP. ATP + GDP <=> ADP + GTP (R00330, EC 2.7.4.6). Catalysed by nucleoside-diphosphate kinase: IJ09_00185.

## Adenine ribonucleotide biosynthesis, IMP => ADP,ATP (module M00049, complete in this genome)
1) IMP => N6-(1,2-Dicarboxyethyl)-AMP. GTP + IMP + L-Aspartate <=> GDP + Orthophosphate + N6-(1,2-Dicarboxyethyl)-AMP (R01135, EC 6.3.4.4). Catalysed by adenylosuccinate synthase: IJ09_10095.
2) N6-(1,2-Dicarboxyethyl)-AMP => AMP. N6-(1,2-Dicarboxyethyl)-AMP <=> Fumarate + AMP (R01083, EC 4.3.2.2). Catalysed by adenylosuccinate lyase: IJ09_00990.
3) AMP <=> ADP. ATP + AMP <=> 2 ADP (R00127, EC 2.7.4.3). Catalysed by adenylate kinase: IJ09_11685.
4) ADP <=> ATP. ATP + NDP <=> ADP + Nucleoside triphosphate (R00331, EC 2.7.4.6). Catalysed by nucleoside-diphosphate kinase: IJ09_00185.

## Deoxyribonucleotide biosynthesis, ADP/GDP/CDP/UDP => dATP/dGTP/dCTP/dUTP (module M00053, complete in this genome)
1) ADP => dADP. dADP + Thioredoxin disulfide + H2O <=> Thioredoxin + ADP (R02017, EC 1.17.4.1). Catalysed by ribonucleoside-diphosphate reductase alpha chain: IJ09_14135; ribonucleoside-diphosphate reductase beta chain: IJ09_14140.
2) dADP <=> dATP. ATP + dADP <=> ADP + dATP (R01137, EC 2.7.4.6). Catalysed by nucleoside-diphosphate kinase: IJ09_00185.
3) New starting compound: GDP => dGDP. dGDP + Thioredoxin disulfide + H2O <=> GDP + Thioredoxin (R02019, EC 1.17.4.1). Catalysed by ribonucleoside-diphosphate reductase alpha chain: IJ09_14135; ribonucleoside-diphosphate reductase beta chain: IJ09_14140.
4) dGDP <=> dGTP. ATP + dGDP <=> ADP + dGTP (R01857, EC 2.7.4.6). Catalysed by nucleoside-diphosphate kinase: IJ09_00185.
5) New starting compound: CDP => dCDP. dCDP + Thioredoxin disulfide + H2O <=> Thioredoxin + CDP (R02024, EC 1.17.4.1). Catalysed by ribonucleoside-diphosphate reductase alpha chain: IJ09_14135; ribonucleoside-diphosphate reductase beta chain: IJ09_14140.
6) dCDP => dCTP. ATP + dCDP <=> ADP + dCTP (R02326, EC 2.7.4.6). Catalysed by nucleoside-diphosphate kinase: IJ09_00185.
7) New starting compound: UDP => dUDP. dUDP + Thioredoxin disulfide + H2O <=> Thioredoxin + UDP (R02018, EC 1.17.4.1). Catalysed by ribonucleoside-diphosphate reductase alpha chain: IJ09_14135; ribonucleoside-diphosphate reductase beta chain: IJ09_14140.
8) dUDP => dUTP. ATP + dUDP <=> ADP + dUTP (R02331, EC 2.7.4.6). Catalysed by nucleoside-diphosphate kinase: IJ09_00185.

## Further reactions
  Inosine <=> Hypoxanthine. Inosine + Orthophosphate <=> Hypoxanthine + alpha-D-Ribose 1-phosphate (R01863, EC 2.4.2.1). Catalysed by purine-nucleoside phosphorylase: IJ09_00065; purine-nucleoside phosphorylase: IJ09_00550.
  Guanosine <=> Guanine. Guanosine + Orthophosphate <=> Guanine + alpha-D-Ribose 1-phosphate (R02147, EC 2.4.2.1). Catalysed by purine-nucleoside phosphorylase: IJ09_00065; purine-nucleoside phosphorylase: IJ09_00550.
  D-Ribose 5-phosphate => 5-Phospho-alpha-D-ribose 1-diphosphate. ATP + D-Ribose 5-phosphate <=> AMP + 5-Phospho-alpha-D-ribose 1-diphosphate (R01049, EC 2.7.6.1). Catalysed by ribose-phosphate pyrophosphokinase: IJ09_07830, IJ09_09370.
  1-(5'-Phosphoribosyl)-5-amino-4-imidazolecarboxamide <=> 5-Amino-4-imidazolecarboxyamide. 1-(5'-Phosphoribosyl)-5-amino-4-imidazolecarboxamide + Diphosphate <=> 5-Amino-4-imidazolecarboxyamide + 5-Phospho-alpha-D-ribose 1-diphosphate (R04378, EC 2.4.2.7). Catalysed by adenine phosphoribosyltransferase: IJ09_02375.
  Adenine => Hypoxanthine. Adenine + H2O <=> Hypoxanthine + Ammonia (R01244, EC 3.5.4.2). Catalysed by adenine deaminase: IJ09_01145.
  Hypoxanthine => IMP. IMP + Diphosphate <=> Hypoxanthine + 5-Phospho-alpha-D-ribose 1-diphosphate (R01132, EC 2.4.2.8). Catalysed by hypoxanthine phosphoribosyltransferase: IJ09_09265.
  Adenine <=> Deoxyadenosine. Deoxyadenosine + Orthophosphate <=> Adenine + 2-Deoxy-D-ribose 1-phosphate (R02557, EC 2.4.2.1). Catalysed by purine-nucleoside phosphorylase: IJ09_00065; purine-nucleoside phosphorylase: IJ09_00550.
  dAMP <=> dADP. ATP + dAMP <=> ADP + dADP (R01547, EC 2.7.4.3). Catalysed by adenylate kinase: IJ09_11685.
  Deoxyinosine <=> Hypoxanthine. Deoxyinosine + Orthophosphate <=> Hypoxanthine + 2-Deoxy-D-ribose 1-phosphate (R02748, EC 2.4.2.1). Catalysed by purine-nucleoside phosphorylase: IJ09_00065; purine-nucleoside phosphorylase: IJ09_00550.
  AMP <=> Adenine. AMP + Diphosphate <=> Adenine + 5-Phospho-alpha-D-ribose 1-diphosphate (R00190, EC 2.4.2.7). Catalysed by adenine phosphoribosyltransferase: IJ09_02375.
  Adenosine <=> Adenine. Adenosine + Orthophosphate <=> Adenine + alpha-D-Ribose 1-phosphate (R01561, EC 2.4.2.1). Catalysed by purine-nucleoside phosphorylase: IJ09_00065; purine-nucleoside phosphorylase: IJ09_00550.
  Xanthine => Xanthosine 5'-phosphate. Xanthosine 5'-phosphate + Diphosphate <=> Xanthine + 5-Phospho-alpha-D-ribose 1-diphosphate (R02142, EC 2.4.2.22, 2.4.2.8). Catalysed by hypoxanthine phosphoribosyltransferase: IJ09_09265; xanthine phosphoribosyltransferase: IJ09_00410.
  Xanthosine <=> Xanthine. Xanthosine + Orthophosphate <=> Xanthine + alpha-D-Ribose 1-phosphate (R02297, EC 2.4.2.1). Catalysed by purine-nucleoside phosphorylase: IJ09_00065; purine-nucleoside phosphorylase: IJ09_00550.
  Carbamoyl phosphate => HCO3- + Ammonia. ATP + Ammonia + HCO3- <=> ADP + Carbamoyl phosphate + H2O (R00150, EC 2.7.2.2). Catalysed by carbamate kinase: IJ09_10180.
  P1,P4-Bis(5'-adenosyl)tetraphosphate => ADP. P1,P4-Bis(5'-adenosyl)tetraphosphate + H2O <=> 2 ADP (R00125, EC 3.6.1.41). Catalysed by bis(5'-nucleosyl)-tetraphosphatase (symmetrical): IJ09_02570.
  ATP => dATP. ATP + Formate <=> dATP + CO2 + H2O (R11634, EC 1.1.98.6). Catalysed by ribonucleoside-triphosphate reductase (formate): IJ09_08865.
  Guanine => GMP. GMP + Diphosphate <=> Guanine + 5-Phospho-alpha-D-ribose 1-diphosphate (R01229, EC 2.4.2.22, 2.4.2.8). Catalysed by hypoxanthine phosphoribosyltransferase: IJ09_09265; xanthine phosphoribosyltransferase: IJ09_00410.
  dGTP => dGMP. dGTP + H2O <=> dGMP + Diphosphate (R01855, EC 3.6.1.-). Catalysed by XTP/dITP diphosphohydrolase: IJ09_04140.
  dGMP <=> dGDP. ATP + dGMP <=> ADP + dGDP (R02090, EC 2.7.4.8). Catalysed by guanylate kinase: IJ09_00695.
  N6-Succino-2-amino-2'-deoxyadenylate => dZMP. N6-Succino-2-amino-2'-deoxyadenylate <=> dZMP + Fumarate (R12851, EC 4.3.2.2). Catalysed by adenylosuccinate lyase: IJ09_00990.
  dZMP => dZDP. dZMP + ATP <=> dZDP + ADP (R12852, EC 2.7.4.8). Catalysed by guanylate kinase: IJ09_00695.
  dZDP => dZTP. dZDP + ATP <=> dZTP + ADP (R12853, EC 2.7.4.6). Catalysed by nucleoside-diphosphate kinase: IJ09_00185.
  Deoxyguanosine <=> Guanine. Deoxyguanosine + Orthophosphate <=> Guanine + 2-Deoxy-D-ribose 1-phosphate (R01969, EC 2.4.2.1). Catalysed by purine-nucleoside phosphorylase: IJ09_00065; purine-nucleoside phosphorylase: IJ09_00550.
  dGTP => Deoxyguanosine. dGTP + H2O <=> Deoxyguanosine + Triphosphate (R01856, EC 3.1.5.1). Catalysed by dGTPase: IJ09_11455.
  GTP => Guanosine 3'-diphosphate 5'-triphosphate. ATP + GTP <=> AMP + Guanosine 3'-diphosphate 5'-triphosphate (R00429, EC 2.7.6.5). Catalysed by GTP diphosphokinase / guanosine-3',5'-bis(diphosphate) 3'-diphosphatase: IJ09_02380; GTP pyrophosphokinase: IJ09_05460, IJ09_06320.
  Guanosine 3',5'-bis(diphosphate) <=> GDP. Guanosine 3',5'-bis(diphosphate) + H2O <=> GDP + Diphosphate (R00336, EC 3.1.7.2). Catalysed by GTP diphosphokinase / guanosine-3',5'-bis(diphosphate) 3'-diphosphatase: IJ09_02380.
  GTP => dGTP. GTP + Formate <=> dGTP + CO2 + H2O (R11633, EC 1.1.98.6). Catalysed by ribonucleoside-triphosphate reductase (formate): IJ09_08865.
  IDP <=> ITP. ATP + IDP <=> ADP + ITP (R00722, EC 2.7.4.6). Catalysed by nucleoside-diphosphate kinase: IJ09_00185.
  ITP => IMP. ITP + H2O <=> IMP + Diphosphate (R00720, EC 3.6.1.66). Catalysed by XTP/dITP diphosphohydrolase: IJ09_04140.
  ADP-ribose => D-Ribose 5-phosphate. ADP-ribose + H2O <=> AMP + D-Ribose 5-phosphate (R01054, EC 3.6.1.13, 3.6.1.-). Catalysed by ADP-ribose diphosphatase: IJ09_15390.
  alpha-D-Ribose 1-phosphate <=> D-Ribose 5-phosphate (R01057, EC 5.4.2.2, 5.4.2.7). Catalysed by phosphoglucomutase: IJ09_12430; phosphopentomutase: IJ09_00060.
  XTP => Xanthosine 5'-phosphate. XTP + H2O <=> Xanthosine 5'-phosphate + Diphosphate (R02720, EC 3.6.1.66). Catalysed by XTP/dITP diphosphohydrolase: IJ09_04140.
  dIDP <=> dITP. ATP + dIDP <=> ADP + dITP (R03530, EC 2.7.4.6). Catalysed by nucleoside-diphosphate kinase: IJ09_00185.
  dITP => 2'-Deoxyinosine 5'-phosphate. dITP + H2O <=> 2'-Deoxyinosine 5'-phosphate + Diphosphate (R03531, EC 3.6.1.66). Catalysed by XTP/dITP diphosphohydrolase: IJ09_04140.
  2',3'-Cyclic AMP => 3'-AMP. 2',3'-Cyclic AMP + H2O <=> 3'-AMP (R03537, EC 3.1.4.16). Catalysed by 2',3'-cyclic-nucleotide 2'-phosphodiesterase: IJ09_03000.
  2',3'-Cyclic GMP => Guanosine 3'-phosphate. 2',3'-Cyclic GMP + H2O <=> Guanosine 3'-phosphate (R05135, EC 3.1.4.16). Catalysed by 2',3'-cyclic-nucleotide 2'-phosphodiesterase: IJ09_03000.

## Modules complete in this genome
  De novo purine biosynthesis, PRPP + glutamine => IMP (M00048)
  Adenine ribonucleotide biosynthesis, IMP => ADP,ATP (M00049)
  Guanine ribonucleotide biosynthesis, IMP => GDP,GTP (M00050)
  Deoxyribonucleotide biosynthesis, ADP/GDP/CDP/UDP => dATP/dGTP/dCTP/dUTP (M00053)
  PRPP biosynthesis, ribose-5P => PRPP (M00005)
